Cardiolipin Biosynthesis CL(a-13:0/a-15:0/a-21:0/a-25:0)[rac] (SMP0590719)

Organism: Rattus norvegicus
Category: Metabolite Pathway / Metabolic
Propagated by homology from SMP0360043

Summary:
Cardiolipin (CL) is an important component of the inner mitochondrial membrane where it constitutes about 20% of the total lipid composition. It is essential for the optimal function of numerous enzymes that are involved in mitochondrial energy metabolism (Wikipedia). Cardiolipin biosynthesis occurs mainly in the mitochondria, but there also exists an alternative synthesis route for CDP-diacylglycerol that takes place in the endoplasmic reticulum. This second route may supplement this pathway. All membrane-localized enzymes are coloured dark green in the image. First, dihydroxyacetone phosphate (or glycerone phosphate) from glycolysis is used by the cytosolic enzyme glycerol-3-phosphate dehydrogenase [NAD(+)] to synthesize sn-glycerol 3-phosphate. Second, the mitochondrial outer membrane enzyme glycerol-3-phosphate acyltransferase esterifies an acyl-group to the sn-1 position of sn-glycerol 3-phosphate to form 1-acyl-sn-glycerol 3-phosphate (lysophosphatidic acid or LPA). Third, the enzyme 1-acyl-sn-glycerol-3-phosphate acyltransferase converts LPA into phosphatidic acid (PA or 1,2-diacyl-sn-glycerol 3-phosphate) by esterifying an acyl-group to the sn-2 position of the glycerol backbone. PA is then transferred to the inner mitochondrial membrane to continue cardiolipin synthesis. Fourth, magnesium-dependent phosphatidate cytidylyltransferase catalyzes the conversion of PA into CDP-diacylglycerol. Fifth, CDP-diacylglycerol--glycerol-3-phosphate 3-phosphatidyltransferase synthesizes phosphatidylglycerophosphate (PGP). Sixth, phosphatidylglycerophosphatase and protein-tyrosine phosphatase dephosphorylates PGP to form phosphatidylglycerol (PG). Last, cardiolipin synthase catalyzes the synthesis of cardiolipin by transferring a phosphatidyl group from a second CDP-diacylglycerol to PG. It requires a divalent metal cation cofactor.

References:
PMID 15057822, PMID 22673903, PMID 15489334, PMID 15632090